Cardiolipin Biosynthesis CL(i-13:0/i-12:0/i-18:0/i-13:0) (SMP0057106, PW058027)

Organism: Homo sapiens
Category: Disease

Description:
Cardiolipin (CL) is an important component of the inner mitochondrial membrane where it constitutes about 20% of the total lipid composition. It is essential for the optimal function of numerous enzymes that are involved in mitochondrial energy metabolism. (Wikipedia) Cardiolipin biosynthesis occurs mainly in the mitochondria, but there also exists an alternative synthesis route for CDP-diacylglycerol that takes place in the endoplasmic reticulum. This second route may supplement this pathway. All membrane-localized enzymes are coloured dark green in the image. First, dihydroxyacetone phosphate (or glycerone phosphate) from glycolysis is used by the cytosolic enzyme glycerol-3-phosphate dehydrogenase [NAD(+)] to synthesize sn-glycerol 3-phosphate. Second, the mitochondrial outer membrane enzyme glycerol-3-phosphate acyltransferase esterifies an acyl-group to the sn-1 position of sn-glycerol 3-phosphate to form 1-acyl-sn-glycerol 3-phosphate (lysophosphatidic acid or LPA). Third, the enzyme 1-acyl-sn-glycerol-3-phosphate acyltransferase converts LPA into phosphatidic acid (PA or 1,2-diacyl-sn-glycerol 3-phosphate) by esterifying an acyl-group to the sn-2 position of the glycerol backbone. PA is then transferred to the inner mitochondrial membrane to continue cardiolipin synthesis. Fourth, magnesium-dependent phosphatidate cytidylyltransferase catalyzes the conversion of PA into CDP-diacylglycerol. Fifth, CDP-diacylglycerol--glycerol-3-phosphate 3-phosphatidyltransferase synthesizes phosphatidylglycerophosphate (PGP). Sixth, phosphatidylglycerophosphatase and protein-tyrosine phosphatase dephosphorylates PGP to form phosphatidylglycerol (PG). Last, cardiolipin synthase catalyzes the synthesis of cardiolipin by transferring a phosphatidyl group from a second CDP-diacylglycerol to PG. It requires a divalent metal cation cofactor. Newly synthesized cardiolipins undergo remodeling, a process carried out by the enzyme tafazzin. A mutated tafazzin gene disrupts this post-synthetic remodeling and causes Barth syndrome (BTHS), an X-linked human disease (PMID: 16973164). BTHS patients seem to lack acyl specificity and consequently, many potential cardiolipin species can exist (PMID: 16226238).

Proteins:
Phosphatidate cytidylyltransferase 2 (CDS2, O95674); Cardiolipin synthase (CRLS1, Q9UJA2); CDP-diacylglycerol--glycerol-3-phosphate 3-phosphatidyltransferase, mitochondrial (PGS1, Q32NB8); Glycerol-3-phosphate acyltransferase 1, mitochondrial (GPAM, Q9HCL2); Glycerol-3-phosphate dehydrogenase [NAD(+)], cytoplasmic (GPD1, P21695); Phosphatidylglycerophosphatase and protein-tyrosine phosphatase 1 (PTPMT1, Q8WUK0); 1-acyl-sn-glycerol-3-phosphate acyltransferase epsilon (AGPAT5, Q9NUQ2)

Metabolites:
CDP-DG(i-13:0/i-12:0); CDP-DG(i-18:0/i-13:0); CL(i-13:0/i-12:0/i-18:0/i-13:0); Coenzyme A; Cytidine monophosphate; Cytidine triphosphate; Dihydroxyacetone phosphate; Glycerol 3-phosphate; Hydrogen Ion; Isododecanoyl-CoA; Isotridecanoyl-CoA; LPA(i-13:0/0:0); NAD; NADH; PA(i-13:0/i-12:0); PG(i-13:0/i-12:0); PGP(i-13:0/i-12:0); Phosphate; Pyrophosphate; Water

Steps:
1. NADH + Dihydroxyacetone phosphate + Hydrogen Ion => NAD + Glycerol 3-phosphate; catalyst: Glycerol-3-phosphate dehydrogenase [NAD(+)], cytoplasmic (GPD1)
2. Isotridecanoyl-CoA + Glycerol 3-phosphate => Coenzyme A + LPA(i-13:0/0:0); catalyst: Glycerol-3-phosphate acyltransferase 1, mitochondrial (GPAM)
3. LPA(i-13:0/0:0) + Isododecanoyl-CoA => Coenzyme A + PA(i-13:0/i-12:0); catalyst: 1-acyl-sn-glycerol-3-phosphate acyltransferase epsilon (AGPAT5)
4. Cytidine triphosphate + PA(i-13:0/i-12:0) => CDP-DG(i-13:0/i-12:0) + Pyrophosphate; catalyst: Phosphatidate cytidylyltransferase 2 (CDS2); EC 2.7.7.41
5. CDP-DG(i-13:0/i-12:0) + Glycerol 3-phosphate => Cytidine monophosphate + PGP(i-13:0/i-12:0); catalyst: CDP-diacylglycerol--glycerol-3-phosphate 3-phosphatidyltransferase, mitochondrial (PGS1); EC 2.7.8.5
6. Water + PGP(i-13:0/i-12:0) => PG(i-13:0/i-12:0) + Phosphate; catalyst: Phosphatidylglycerophosphatase and protein-tyrosine phosphatase 1 (PTPMT1)
7. CDP-DG(i-18:0/i-13:0) + PG(i-13:0/i-12:0) => Cytidine monophosphate + CL(i-13:0/i-12:0/i-18:0/i-13:0); catalyst: Cardiolipin synthase (CRLS1)

Linked pathways:
Glycolysis via Dihydroxyacetone phosphate

References:
PMID 16678169, PMID 21173190, PMID 22409430, PMID 18238778, PMID 16460752, PMID 24549054, PMID 7772607, PMID 14702039, PMID 17974005